reductive acetyl coenzyme A pathway I (homoacetogenic bacteria) in Lachnospiraceae bacterium 1 4 56FAA
Subsystem of Generated by homology with MetaCyc database (JunGeng/Microbiota-D3), a genome-scale metabolic model of Lachnospiraceae bacterium 1 4 56FAA. It holds 3 reactions and 6 genes.

1. formate--tetrahydrofolate ligase;formate:tetrahydrofolate ligase;formyltetrahydrofolate synthetase;formate:tetrahydropteroylpolyglutamate ligase;formate-tetrahydrofolate ligase, EC 6.3.4.3
   ATP + formate + H4PteGlun ⇌ ADP + FORMYL-THF-GLU-N + phosphate  (system)
   Genes: WP_044954525.1

2. NADP-dependent formate dehydrogenase, EC 1.17.1.10
   formate + NADP+ ⇌ CO2 + NADPH  (system)
   Genes: WP_009266202.1 or WP_009267633.1

3. 5,10-methylenetetrahydrofolate reductase;methylene tetrahydrofolate reductase, EC 1.5.1.20
   (-)CH2H4folate + NADH + H+ → 5-METHYL-THF-GLU-N + NAD+  (system)
   Genes: WP_009266024.1 or WP_009267173.1 or WP_009268551.1